Pentose and glucuronate interconversions in Moraxella catarrhalis (strain RH4)
Subsystem of Path2Models BMID000000141520, a genome-scale metabolic model of Moraxella catarrhalis (strain RH4). It holds 4 reactions and 7 genes.
The model assigns no subsystems; reactions are grouped by the KEGG pathway of their KEGG reaction, so a group may be only a fragment of its pathway. Arrows are two-way because the pipeline did not curate directions.

1. D-Ribulose-5-phosphate 3-epimerase, EC 5.1.3.1
   D-xylulose 5-phosphate(2-) <=> D-ribulose 5-phosphate(2-)  (intracellular)
   Genes: MCR_1077 or MetaCyc_GHBK_1101_MONOMER

2. UTP:alpha-D-glucose-1-phosphate uridylyltransferase, EC 2.7.7.9
   H(+) + diphosphate(3-) + UDP-D-glucose(2-) <=> H(+) + UTP (3-) + alpha-D-glucose 1-phosphate(2-)  (intracellular)
   Genes: MCR_1809 or MetaCyc_GHBK_1866_MONOMER

3. UDP-glucose:NAD+ 6-oxidoreductase, EC 1.1.1.22
   H2O + UDP-D-glucose(2-) + 2 NAD(+) <=> 3 H(+) + 2 NADH(2-) + UDP-alpha-D-glucuronate(3-)  (intracellular)
   Genes: MCR_1807 or MetaCyc_GHBK_1864_MONOMER

4. 2,5-dioxopentanoate:NADP+ 5-oxidoreductase, EC 1.2.1.-, 1.2.1.26, 1.2.1.3
   H2O + NADP(+) + 2,5-dioxopentanoate <=> 2 H(+) + 2-oxoglutarate + NADPH  (intracellular)
   Genes: MCR_0557